One subsystem of 488.146 (emmamglass/PATHGENN), a genome-scale metabolic model of Neisseria mucosa: 7 reactions and 1 gene.
The model file names no subsystems; reactions are grouped by the subsystem or pathway that their identifiers have in BiGG, VMH, KEGG or MetaCyc, so a group may be only a fragment of its pathway.
Gene identifiers with a prefix, such as dex:HWD60_13890, appear to be sequence matches in KEGG and can belong to other species.

1. Enoyl-Coa Hydratase (C8:0), EC 4.2.1.17, 4.2.1.74
   (S)-Hydroxyoctanoyl-CoA <=> (2E)-Octenoyl-CoA + H2O  (cytosol)
   Genes: dex:HWD60_13890

2. Enoyl-Coa Hydratase (C6:0), EC 4.2.1.-, 4.2.1.17, 4.2.1.74
   (S)-Hydroxyhexanoyl-CoA <=> H2O + (2E)-Hexenoyl-CoA  (cytosol)
   Genes: dex:HWD60_13890

3. Enoyl-Coa Hydratase (C14:0), EC 4.2.1.17, 4.2.1.74
   (S)-3-Hydroxytetradecanoyl-CoA <=> (2E)-Tetradecenoyl-CoA + H2O  (cytosol)
   Genes: dex:HWD60_13890

4. Enoyl-Coa Hydratase (C12:0), EC 4.2.1.17, 4.2.1.74
   (S)-3-Hydroxydodecanoyl-CoA <=> (2E)-Dodecenoyl-CoA + H2O  (cytosol)
   Genes: dex:HWD60_13890

5. Enoyl-Coa Hydratase (C10:0), EC 4.2.1.17, 4.2.1.74
   (S)-Hydroxydecanoyl-CoA <=> (2E)-Decenoyl-CoA + H2O  (cytosol)
   Genes: dex:HWD60_13890

6. (3S)-3-Hydroxyacyl-CoA hydro-lyase, EC 4.2.1.-, 4.2.1.134, 4.2.1.17
   (S)-3-Hydroxyacyl-CoA <=> trans-2-Enoyl-CoA + H2O  (cytosol)
   Genes: dex:HWD60_13890

7. Enoyl-Coa Hydratase (C16:0), EC 4.2.1.17, 4.2.1.74
   (S)-3-Hydroxyhexadecanoyl-CoA <=> (2E)-Hexadecenoyl-CoA + H2O  (cytosol)
   Genes: dex:HWD60_13890

Subsystem: Fatty acid elongation